One subsystem of modelXML (gzelixir/AlgorithmMarket), a genome-scale metabolic model of an organism or community that the file does not name: 8 reactions and 9 genes.

- D-Glutamate ⇌ L-Glutamate in the cytoplasm. glutamate racemase (EC 5.1.1.3), encoded by A0579.
- ATP + L-Glutamate + L-Cysteine → H+ + Phosphate + ADP + gamma-L-Glutamyl-L-cysteine in the cytoplasm. glutamate-cysteine ligase (EC 6.3.2.2), encoded by A2766.
- ATP + Glycine + gamma-L-Glutamyl-L-cysteine → H+ + Phosphate + ADP + Reduced glutathione in the cytoplasm. glutathione synthase (EC 6.3.2.3), encoded by A1147.
- 2 Reduced glutathione + Hydrogen peroxide → 2 H2O + Oxidized glutathione in the cytoplasm. glutathione peroxidase (EC 1.11.1.9), encoded by A0117 or A0970.
- L-Alanine + Reduced glutathione → Cys-Gly + (5-L-Glutamyl)-L-amino acid in the cytoplasm. g-glutamyltransferase (EC 2.3.2.2), encoded by G0134.
- H2O + Cys-Gly ⇌ Glycine + L-Cysteine in the cytoplasm. membrane alanyl aminopeptidase (EC 3.4.11.2), encoded by A0435.
- ATP + L-Methionine + tRNA(Met) → Diphosphate + AMP + L-Methionyl-tRNA (Met) in the cytoplasm. Methionyl-tRNA synthetase (EC 6.1.1.10), encoded by A2706.
- 2 H2O + ATP + 5-Oxoproline → H+ + Phosphate + ADP + L-Glutamate in the cytoplasm. 5-Oxoproline amidohydrolase (EC 3.5.2.9), encoded by A2513.

Subsystem: Metabolism of other amino acids